Cardiolipin Biosynthesis CL(11:0/a-13:0/14:0/21:0) (SMP0185673)

Organism: Homo sapiens
Category: Metabolite Pathway / Metabolic

Description:
Cardiolipin (CL) is an important component of the inner mitochondrial membrane where it constitutes about 20% of the total lipid composition. It is essential for the optimal function of numerous enzymes that are involved in mitochondrial energy metabolism (Wikipedia). Cardiolipin biosynthesis occurs mainly in the mitochondria, but there also exists an alternative synthesis route for CDP-diacylglycerol that takes place in the endoplasmic reticulum. This second route may supplement this pathway. All membrane-localized enzymes are coloured dark green in the image. First, dihydroxyacetone phosphate (or glycerone phosphate) from glycolysis is used by the cytosolic enzyme glycerol-3-phosphate dehydrogenase [NAD(+)] to synthesize sn-glycerol 3-phosphate. Second, the mitochondrial outer membrane enzyme glycerol-3-phosphate acyltransferase esterifies an acyl-group to the sn-1 position of sn-glycerol 3-phosphate to form 1-acyl-sn-glycerol 3-phosphate (lysophosphatidic acid or LPA). Third, the enzyme 1-acyl-sn-glycerol-3-phosphate acyltransferase converts LPA into phosphatidic acid (PA or 1,2-diacyl-sn-glycerol 3-phosphate) by esterifying an acyl-group to the sn-2 position of the glycerol backbone. PA is then transferred to the inner mitochondrial membrane to continue cardiolipin synthesis. Fourth, magnesium-dependent phosphatidate cytidylyltransferase catalyzes the conversion of PA into CDP-diacylglycerol. Fifth, CDP-diacylglycerol--glycerol-3-phosphate 3-phosphatidyltransferase synthesizes phosphatidylglycerophosphate (PGP). Sixth, phosphatidylglycerophosphatase and protein-tyrosine phosphatase dephosphorylates PGP to form phosphatidylglycerol (PG). Last, cardiolipin synthase catalyzes the synthesis of cardiolipin by transferring a phosphatidyl group from a second CDP-diacylglycerol to PG. It requires a divalent metal cation cofactor.

References:
PMID 16678169, PMID 21173190, PMID 22409430, PMID 16460752, PMID 24549054, PMID 7772607, PMID 14702039, PMID 17974005